Propanoate metabolism in Brevundimonas bacteroides DSM 4726
Subsystem of AGORA 1.03 Brevundimonas bacteroides DSM 4726, a genome-scale metabolic model of Brevundimonas bacteroides DSM 4726. It holds 8 reactions and 8 genes.

- acetoacetate + ATP + CoA => Acetoacetyl-CoA + AMP + Diphosphate in the cytosol. Acetoacetyl Coenzyme A:Acetate Coa-Transferase (EC 6.2.1.16), encoded by g.240103.CDS.1488 or (g.240103.CDS.1488 and unknown gene).
- ATP + CoA + propionate => ADP + phosphate + Propanoyl-CoA in the cytosol. Acetate Coenzyme A Ligase (ADP-Forming) (EC 6.2.1.13), encoded by unknown gene and g.240103.CDS.828.
- ATP + Bicarbonate + Propanoyl-CoA => ADP + H+ + (S)-methylmalonyl-CoA(5-) + phosphate in the cytosol. Propionyl-CoA carboxylase (EC 6.4.1.3), encoded by g.240103.CDS.41.
- (R)-methylmalonyl-CoA(5-) <=> (S)-methylmalonyl-CoA(5-) in the cytosol. methylmalonyl-CoA epimerase (EC 5.1.99.1), encoded by g.240103.CDS.1786.
- (S)-methylmalonyl-CoA(5-) + pyruvate <=> Oxaloacetate + Propanoyl-CoA in the cytosol. S 2 Methyl 3 oxopropanoyl CoA pyruvate carboxyltransferase, encoded by g.240103.CDS.1621.
- Malonyl-CoA + pyruvate <=> Acetyl-CoA + Oxaloacetate in the cytosol. Malonyl CoA pyruvate carboxytransferase, encoded by g.240103.CDS.1621.
- Succinyl-CoA <=> (R)-methylmalonyl-CoA(5-) in the cytosol. Methylmalonyl-CoA mutase, encoded by g.240103.CDS.2813 or g.240103.CDS.2094.
- CoA + 3-oxopropanoate + NADP+ <=> H+ + Malonyl-CoA + NADPH in the cytosol. 3-Oxopropanoate:NADP+ oxidoreductase (decarboxylating, CoA-acetylating), encoded by g.240103.CDS.669.

Genes: g.240103.CDS.1488, g.240103.CDS.828, g.240103.CDS.1621, g.240103.CDS.1786, g.240103.CDS.2813, g.240103.CDS.2094, g.240103.CDS.669, g.240103.CDS.41